Ascorbate and aldarate metabolism in Lacticaseibacillus paracasei subsp. paracasei Lpp71
Subsystem of Lactobacillus paracasei subsp. paracasei Lpp71 (Tjmoutinho/Lactobacillus), a genome-scale metabolic model of Lacticaseibacillus paracasei subsp. paracasei Lpp71. It holds 3 reactions and 3 genes.
The model file names no subsystems; reactions are grouped by the subsystem or pathway that their identifiers have in BiGG, VMH, KEGG or MetaCyc, so a group may be only a fragment of its pathway.

reaction | equation | compartment | EC | gene rule | PMID
rxn03887_c: galactarate hydro-lyase (5-dehydro-4-deoxy-D-glucarate-forming) | D-Mucic acid → H2O + 5-Dehydro-4-deoxy-D-glucarate | cytosol | 4.2.1.42 | 1256207_._3_._peg_._6 | -
rxn07492_c: L-ascorbate 6-phosphate lactonase | H2O + L-Ascorbate 6-phosphate → 3-keto-L-gulonate-6-phosphate | cytosol | 3.1.1.- | 1256207_._3_._peg_._2626 | -
rxn07493_c: rxn07493 | Phosphate + H+ + GDP-L-galactose ⇌ GDP + L-Galactose 1-phosphate | cytosol | 2.7.7.-, 2.7.7.69 | 1256207_._3_._peg_._1458 | -